Tyrosine metabolism in Achromobacter xylosoxidans
Subsystem of Achromobacter xylosoxidans GCF_002192695.1 (cristalzucsd/Achromobacter_xylosoxidans), a genome-scale metabolic model of Achromobacter xylosoxidans. It holds 4 reactions and 4 genes.
The model file names no subsystems; reactions are grouped by the subsystem or pathway that their identifiers have in BiGG, VMH, KEGG or MetaCyc, so a group may be only a fragment of its pathway.

1. 4 Hydroxyphenylpyruvateoxygen oxidoreductase, EC 1.13.11.27
   3-(4-Hydroxyphenyl)pyruvate + O2 -> CO2 + Homogentisate  (cytoplasm)
   Genes: G_WP_088138369__46__1 [WP_088138369.1]

2. Homogentisateoxygen 1 2 oxidoreductase decyclizing, EC 1.13.11.5
   O2 + Homogentisate -> H+ + 4 Maleylacetoacetate  (cytoplasm)
   Genes: G_WP_088142609__46__1 [WP_088142609.1] or G_WP_088142609__46__1 [WP_088142609.1]

3. Maleylacetoacetate isomerase, EC 5.2.1.2
   4 Maleylacetoacetate -> 4 Fumarylacetoacetate  (cytoplasm)
   Genes: G_WP_088139247__46__1 [WP_088139247.1]

4. Fumarylacetoacetase, EC 3.7.1.2
   H2O + 4 Fumarylacetoacetate -> H+ + Acetoacetate + Fumarate  (cytoplasm)
   Genes: G_WP_088142608__46__1 [WP_088142608.1]

Genes: G_WP_088138369__46__1, G_WP_088139247__46__1, G_WP_088142609__46__1, G_WP_088142608__46__1